PURINE METABOLISM in an organism or community that the file does not name
Subsystem of reduced_model_S11 (LewisLabUCSD/iCHO3K), a genome-scale metabolic model of an organism or community that the file does not name. It holds 38 reactions and 34 genes.

1. ATP/AMP transport, peroxisomal (r0812)
   atp c10h12n5o13p3 [cytosol] + amp c10h12n5o7p [peroxisome] <-> amp c10h12n5o7p [cytosol] + atp c10h12n5o13p3 [peroxisome]
   Genes: Slc25a17

2. Adenosine 5-monophosphate phosphohydrolase (mitochondrial) (r0047), EC 3.1.3.5
   h2o + amp c10h12n5o7p -> phosphate + adenosine  (mitochondrion)
   Genes: Nt5c2 or Nt5c1a or Nt5c3a or Nt5c or Nt5e or Nt5c1b or Nt5m

3. 2',3'-Cyclic AMP 3'-nucleotidohydrolase (lysosomal) (23PDE7pl)
   h2o + 2',3'-Cyclic AMP -> H+ + 3'-amp(2-)  (lysosome)
   Genes: Cnp

4. 3'-nucleotidase (AMP), lysosome (3NTD7l), EC 3.1.3.6
   h2o + 3'-amp(2-) -> phosphate + adenosine  (lysosome)
   Genes: Acp2 or Acp3 or Acp6 or Acp5 or Acp4

5. Adenosine deaminase (ADA), EC 3.5.4.4
   H+ + h2o + adenosine -> ammonium + inosine  (cytosol)
   Genes: Ada

6. purine-nucleoside phosphorylase (Inosine) (PUNP5), EC 2.4.2.1, 2.4.2.15
   phosphate + inosine <-> alpha-d-ribose 1-phosphate + hypoxanthine  (cytosol)
   Genes: Pnp

7. purine-nucleoside phosphorylase (Deoxyinosine) (PUNP6), EC 2.4.2.1, 2.4.2.4
   phosphate + deoxyinosine <-> 2-deoxy-d-ribose 1-phosphate + hypoxanthine  (cytosol)
   Genes: Pnp

8. purine-nucleoside phosphorylase (Deoxyadenosine) (PUNP2), EC 2.4.2.1
   phosphate + deoxyadenosine <-> adenine + 2-deoxy-d-ribose 1-phosphate  (cytosol)
   Genes: Pnp

9. purine-nucleoside phosphorylase (Deoxyguanosine) (PUNP4), EC 2.4.2.1, 2.4.2.4
   phosphate + deoxyguanosine <-> 2-deoxy-d-ribose 1-phosphate + guanine  (cytosol)
   Genes: Pnp

10. purine-nucleoside phosphorylase (Guanosine) (PUNP3), EC 2.4.2.1, 2.4.2.15
   phosphate + guanosine <-> alpha-d-ribose 1-phosphate + guanine  (cytosol)
   Genes: Pnp

11. xanthine oxidase (hypoxanthine) (XAO2), EC 1.17.3.2
   h2o + o2 + hypoxanthine -> hydrogen peroxide + xanthine  (cytosol)
   Genes: Xdh

12. xanthine dehydrogenase (XAND), EC 1.17.1.4
   h2o + NAD+ + xanthine -> H+ + NADH + urate c5h4n4o3  (cytosol)
   Genes: Xdh

13. RE2888 (RE2888C)
   hydrogen peroxide + urate c5h4n4o3 <-> urea ch4n2o + alloxan  (cytosol)
   Genes: Tpo or Prdx6

14. xanthine  oxidase (XAO), EC 1.17.3.2
   h2o + o2 + xanthine -> hydrogen peroxide + urate c5h4n4o3  (cytosol)
   Genes: Xdh

15. Adenosine deaminase, extracellular (ADAe), EC 3.5.4.4
   H+ + h2o + adenosine -> ammonium + inosine  (extracellular space)
   Genes: Ada

16. GAUGE-R00524
   h2o [endoplasmic reticulum] + formamide [cytosol] <-> ammonium [cytosol] + formate [cytosol]
   Genes: LOC100768251

17. glutamine phosphoribosyldiphosphate amidotransferase (GLUPRT), EC 2.4.2.14
   h2o + l-glutamine + 5-phospho-alpha-d-ribose 1-diphosphate -> diphosphate + l-glutamate(1-) + 5-phospho-beta-d-ribosylamine  (cytosol)
   Genes: Ppat

18. phosphoribosylglycinamide synthase (PRAGSr), EC 6.3.4.13
   atp c10h12n5o13p3 + glycine + 5-phospho-beta-d-ribosylamine -> H+ + phosphate + adp c10h12n5o10p2 + n1-(5-phospho-d-ribosyl)glycinamide  (cytosol)
   Genes: Gart

19. phosphoribosylglycinamide formyltransferase (GARFT), EC 2.1.2.2
   10-formyltetrahydrofolate + n1-(5-phospho-d-ribosyl)glycinamide -> H+ + 5,6,7,8-tetrahydrofolate + n2-formyl-n1-(5-phospho-d-ribosyl)glycinamide  (cytosol)
   Genes: Gart

20. phosphoribosylformylglycinamidine synthase (PRFGS), EC 6.3.5.3
   atp c10h12n5o13p3 + h2o + l-glutamine + n2-formyl-n1-(5-phospho-d-ribosyl)glycinamide -> H+ + l-glutamate(1-) + phosphate + adp c10h12n5o10p2 + 2-(formamido)-n1-(5-phospho-d-ribosyl)acetamidine  (cytosol)
   Genes: Pfas

21. 2-(Formamido)-N1-(5-phosphoribosyl)acetamidine cyclo-ligase (ADP-forming) Purine metabolism EC:6.3.3.1 (PRAIS)
   atp c10h12n5o13p3 + 2-(formamido)-n1-(5-phospho-d-ribosyl)acetamidine -> 2 H+ + phosphate + adp c10h12n5o10p2 + 5-amino-1-(5-phospho-d-ribosyl)imidazole  (cytosol)
   Genes: Gart

22. phosphoribosylaminoimidazole carboxylase (AIRCr), EC 4.1.1.21
   co2 + 5-amino-1-(5-phospho-d-ribosyl)imidazole <-> H+ + 5-amino-1-(5-phospho-d-ribosyl)imidazole-4-carboxylate  (cytosol)
   Genes: Paics

23. phosphoribosylaminoimidazolesuccinocarboxamide synthase (PRASCS)
   l-aspartate(1-) + atp c10h12n5o13p3 + 5-amino-1-(5-phospho-d-ribosyl)imidazole-4-carboxylate <-> H+ + phosphate + adp c10h12n5o10p2 + (s)-2-[5-amino-1-(5-phospho-d-ribosyl)imidazole-4-carboxamido]succinate  (cytosol)
   Genes: Paics

24. adenylosuccinate lyase (ADSL2)
   (s)-2-[5-amino-1-(5-phospho-d-ribosyl)imidazole-4-carboxamido]succinate -> fumarate + 5-amino-1-(5-phospho-d-ribosyl)imidazole-4-carboxamide  (cytosol)
   Genes: Adsl

25. phosphoribosylaminoimidazolecarboxamide formyltransferase (AICART), EC 2.1.2.3
   5-amino-1-(5-phospho-d-ribosyl)imidazole-4-carboxamide + 10-formyltetrahydrofolate <-> 5,6,7,8-tetrahydrofolate + 5-formamido-1-(5-phospho-d-ribosyl)imidazole-4-carboxamide  (cytosol)
   Genes: Atic

26. IMP cyclohydrolase (IMPC), EC 2.1.2.3, 3.5.4.10
   5-formamido-1-(5-phospho-d-ribosyl)imidazole-4-carboxamide -> h2o + imp c10h11n4o8p  (cytosol)
   Genes: Atic

27. 5'-nucleotidase (IMP) (NTD11), EC 3.1.3.5, 3.1.3.99
   h2o + imp c10h11n4o8p -> phosphate + inosine  (cytosol)
   Genes: Nt5c2 or Nt5c1b or Nt5c1a or Nt5c3a or Nt5e

28. NADH:Guanosine-5-Phosphate Oxidoreductase (Deaminating) (r0276)
   ammonium + NADP+ + imp c10h11n4o8p <-> 2 H+ + NADPH + gmp c10h12n5o8p  (cytosol)
   Genes: Gmpr2 or Gmpr

29. 5'-nucleotidase (dAMP), lysosome (NTD6l), EC 3.1.3.5, 3.1.3.89
   h2o + damp(2-) -> phosphate + 2-deoxyadenosine  (lysosome)
   Genes: Acp2 or Acp3 or Acp6 or Acp5

30. 5'-nucleotidase (AMP), lysosome (NTD7l), EC 3.1.3.5
   h2o + amp c10h12n5o7p -> phosphate + adenosine  (lysosome)
   Genes: Acp2 or Acp3 or Acp6 or Acp5

31. 5'-nucleotidase (dGMP), lysosomal (NTD8l), EC 3.1.3.5, 3.1.3.89
   h2o + DGMP -> phosphate + deoxyguanosine  (lysosome)
   Genes: Acp2 or Acp3 or Acp6 or Acp5

32. 5'-nucleotidase (GMP), lysosome (NTD9l), EC 3.1.3.5
   h2o + gmp c10h12n5o8p -> phosphate + guanosine  (lysosome)
   Genes: Acp2 or Acp3 or Acp6 or Acp5

33. Pyrophosphate phosphohydrolase EC:3.6.1.1 (r0009)
   h2o + diphosphate -> H+ + 2 phosphate  (peroxisome)
   Genes: Ppa1 or Lhpp or LOC100756805

34. AMP:pyrophosphate phosphoribosyltransferase Purine metabolism EC:2.4.2.7 (r0051), EC 2.4.2.8
   diphosphate + amp c10h12n5o7p <-> adenine + 5-phospho-alpha-d-ribose 1-diphosphate  (extracellular space)
   Genes: Hprt1 and Aprt

35. Guanosine 5-triphosphate pyrophosphohydrolase Purine metabolism EC:3.6.1.19 (r0119)
   h2o + gtp c10h12n5o14p3 -> H+ + diphosphate + gmp c10h12n5o8p  (cytosol)
   Genes: Itpa

36. xanthine oxidase (XAO2x), EC 1.17.3.2
   h2o + o2 + hypoxanthine -> hydrogen peroxide + xanthine  (peroxisome)
   Genes: Xdh

37. xanthine dehydrogenase, peroxisomal (XANDp), EC 1.17.1.4
   h2o + NAD+ + xanthine -> H+ + NADH + urate c5h4n4o3  (peroxisome)
   Genes: Xdh

38. xanthine oxidase,peroxisomal (XAOx), EC 1.17.3.2
   h2o + o2 + xanthine -> hydrogen peroxide + urate c5h4n4o3  (peroxisome)
   Genes: Xdh